A KEGG organism pathway
Organism: Candidatus Borrelia rubricentralis P9F1 (Prokaryotes > Bacteria > Spirochaetota > Spirochaetales)
The steps and any description are KEGG's general ones. This genome's genes are matched to them by orthology.
Only part of this genome's gene assignments is listed here.

## Reactions
3-Phospho-D-glycerate <=> 2-Phospho-D-glycerate. 2-Phospho-D-glycerate <=> 3-Phospho-D-glycerate (R01518, EC 5.4.2.11). Catalysed by 2,3-bisphosphoglycerate-dependent phosphoglycerate mutase: gpmA (QYZ68_03385).
Phosphoenolpyruvate => Pyruvate. ATP + Pyruvate <=> ADP + Phosphoenolpyruvate (R00200, EC 2.7.1.40). Catalysed by pyruvate kinase: pyk (QYZ68_01755).
L-Methionine => S-Adenosyl-L-methionine. Orthophosphate + Diphosphate + S-Adenosyl-L-methionine <=> ATP + L-Methionine + H2O (R00177, EC 2.5.1.6). Catalysed by S-adenosylmethionine synthetase: metK (QYZ68_01885).

This pathway is Biosynthesis of amino acids - Candidatus Borrelia rubricentralis P9F1.
KEGG pathway brur01230
Class: Pathway map

This map presents a modular architecture of the biosynthesis pathways of twenty amino acids, which may be viewed as consisting of the core part and its extensions. The core part is the KEGG module for conversion of three-carbon compounds from glyceraldehyde-3P to pyruvate, together with the pathways around serine and glycine. This KEGG module is the most conserved one in the KEGG MODULE database and is found in almost all the completely sequenced genomes. The extensions are the pathways containing the reaction modules RM001, RM033, RM032, and RM002 for biosynthesis of branched-chain amino acids (left) and basic amino acids (bottom), and the pathways for biosynthesis of histidine and aromatic amino acids (top right). It is interesting to note that the so-called essential amino acids that cannot be synthesized in human and other organisms generally appear in these extensions. Furthermore, the bottom extension of basic amino acids appears to be most divergent containing multiple pathways for lysine biosynthesis and multiple gene sets for arginine biosynthesis.
